Glycerolipid metabolism in Saccharomyces cerevisiae S288C (part 2 of 2)
Subsystem of The Consensus Genome-Scale Metabolic Model of Yeast (hongzhonglu/digital_cell_course), a genome-scale metabolic model of Saccharomyces cerevisiae S288C. It holds 200 reactions and 27 genes.

98. D-Glyceraldehyde:NAD+ oxidoreductase (r_4291), EC 1.2.1.3
   D-glyceraldehyde + H2O + NAD <=> 2 H+ + NADH + D-Glycerate  (cytoplasm)
   Genes: HFD1 [YMR110C]
   Note: added after new annotation (PR #142)

99. Glycerol-2-phosphate phosphohydrolase (r_4342), EC 3.1.3.19
   H2O + glycerol 2-phosphate(2-) => glycerol + phosphate  (cytoplasm)
   Note: added after the Biolog update (PR #149); rhea:13105;glycerol 2-phosphate(2-)_P Source

100. glycerol-1-phosphate phosphohydrolase (r_4435)
   H2O + glycerol 1-phosphate => glycerol + phosphate  (cytoplasm)
   Genes: GPP1 [YIL053W] or GPP2 [YER062C]
   Note: added after the Biolog update (PR #149); glycerol 1-phosphate_P Source

101. PA phosphatase (1-16:0, 2-16:1), vacuolar membrane (r_2352), EC 3.1.3.4, 3.1.3.81
   phosphatidate (1-16:0, 2-16:1) + H2O => phosphate + diglyceride (1-16:0, 2-16:1) + 2 H+  (vacuolar membrane)
   Genes: DPP1 [YDR284C]
   Evidence: PMID 22345606
   Note: model.S(1658,1044) curated (PR #222)

102. PA phosphatase (1-16:0, 2-18:1), vacuolar membrane (r_2353), EC 3.1.3.4, 3.1.3.81
   H2O + phosphatidate (1-16:0, 2-18:1) => phosphate + diglyceride (1-16:0, 2-18:1) + 2 H+  (vacuolar membrane)
   Genes: DPP1 [YDR284C]
   Evidence: PMID 22345606
   Note: model.S(1658,1045) curated (PR #222)

103. PA phosphatase (1-16:1, 2-16:1), vacuolar membrane (r_2354), EC 3.1.3.4, 3.1.3.81
   H2O + phosphatidate (1-16:1, 2-16:1) => phosphate + diglyceride (1-16:1, 2-16:1) + 2 H+  (vacuolar membrane)
   Genes: DPP1 [YDR284C]
   Evidence: PMID 22345606
   Note: model.S(1658,1046) curated (PR #222)

104. PA phosphatase (1-16:1, 2-18:1), vacuolar membrane (r_2355), EC 3.1.3.4, 3.1.3.81
   H2O + phosphatidate (1-16:1, 2-18:1) => phosphate + diglyceride (1-16:1, 2-18:1) + 2 H+  (vacuolar membrane)
   Genes: DPP1 [YDR284C]
   Evidence: PMID 22345606
   Note: model.S(1658,1047) curated (PR #222)

105. PA phosphatase (1-18:0, 2-16:1), vacuolar membrane (r_2356), EC 3.1.3.4, 3.1.3.81
   H2O + phosphatidate (1-18:0, 2-16:1) => phosphate + diglyceride (1-18:0, 2-16:1) + 2 H+  (vacuolar membrane)
   Genes: DPP1 [YDR284C]
   Evidence: PMID 22345606
   Note: model.S(1658,1048) curated (PR #222)

106. PA phosphatase (1-18:0, 2-18:1), vacuolar membrane (r_2357), EC 3.1.3.4, 3.1.3.81
   H2O + phosphatidate (1-18:0, 2-18:1) => phosphate + diglyceride (1-18:0, 2-18:1) + 2 H+  (vacuolar membrane)
   Genes: DPP1 [YDR284C]
   Evidence: PMID 22345606
   Note: model.S(1658,1049) curated (PR #222)

107. PA phosphatase (1-18:1, 2-16:1), vacuolar membrane (r_2358), EC 3.1.3.4, 3.1.3.81
   H2O + phosphatidate (1-18:1, 2-16:1) => phosphate + diglyceride (1-18:1, 2-16:1) + 2 H+  (vacuolar membrane)
   Genes: DPP1 [YDR284C]
   Evidence: PMID 22345606
   Note: model.S(1658,1050) curated (PR #222)

108. PA phosphatase (1-18:1, 2-18:1), vacuolar membrane (r_2359), EC 3.1.3.4, 3.1.3.81
   H2O + phosphatidate (1-18:1, 2-18:1) => phosphate + diglyceride (1-18:1, 2-18:1) + 2 H+  (vacuolar membrane)
   Genes: DPP1 [YDR284C]
   Evidence: PMID 22345606
   Note: model.S(1658,1051) curated (PR #222)

109. diacylglycerol acyltransferase (1-16:0, 2-16:1, 3-16:0), lipid particle (r_2400), EC 2.3.1.20, 2.3.1.22
   palmitoyl-CoA + diglyceride (1-16:0, 2-16:1) => CoA + triglyceride (1-16:0, 2-16:1, 3-16:0)  (lipid particle)
   Genes: DGA1 [YOR245C]
   Evidence: PMID 22345606

110. TAG lipase (1-16:0, 2-16:1, 3-16:0), lipid particle (r_3264), EC 3.1.1.-, 3.1.1.3
   triglyceride (1-16:0, 2-16:1, 3-16:0) + H2O => H+ + palmitate + diglyceride (1-16:0, 2-16:1)  (lipid particle)
   Genes: LDH1 [YBR204C] or TGL4 [YKR089C] or TGL3 [YMR313C] or TGL5 [YOR081C] or ATG15 [YCR068W]
   Evidence: PMID 22345606

111. diacylglycerol acyltransferase (1-16:0, 2-16:1, 3-16:1), lipid particle (r_2408), EC 2.3.1.20, 2.3.1.22
   palmitoleoyl-CoA(4-) + diglyceride (1-16:0, 2-16:1) => CoA + triglyceride (1-16:0, 2-16:1, 3-16:1)  (lipid particle)
   Genes: DGA1 [YOR245C]
   Evidence: PMID 22345606

112. TAG lipase (1-16:0, 2-16:1, 3-16:1), lipid particle (r_3265), EC 3.1.1.-, 3.1.1.3
   triglyceride (1-16:0, 2-16:1, 3-16:1) + H2O => H+ + palmitoleate + diglyceride (1-16:0, 2-16:1)  (lipid particle)
   Genes: LDH1 [YBR204C] or TGL4 [YKR089C] or TGL3 [YMR313C] or TGL5 [YOR081C]
   Evidence: PMID 22345606

113. diacylglycerol acyltransferase (1-16:0, 2-16:1, 3-18:0), lipid particle (r_2416), EC 2.3.1.20, 2.3.1.22
   stearoyl-CoA + diglyceride (1-16:0, 2-16:1) => CoA + triglyceride (1-16:0, 2-16:1, 3-18:0)  (lipid particle)
   Genes: DGA1 [YOR245C]
   Evidence: PMID 22345606

114. TAG lipase (1-16:0, 2-16:1, 3-18:0), lipid particle (r_3266), EC 3.1.1.-, 3.1.1.3
   triglyceride (1-16:0, 2-16:1, 3-18:0) + H2O => H+ + stearate + diglyceride (1-16:0, 2-16:1)  (lipid particle)
   Genes: LDH1 [YBR204C] or TGL4 [YKR089C] or TGL3 [YMR313C] or TGL5 [YOR081C]
   Evidence: PMID 22345606

115. diacylglycerol acyltransferase (1-16:0, 2-16:1, 3-18:1), lipid particle (r_2424), EC 2.3.1.20, 2.3.1.22
   oleoyl-CoA + diglyceride (1-16:0, 2-16:1) => CoA + triglyceride (1-16:0, 2-16:1, 3-18:1)  (lipid particle)
   Genes: DGA1 [YOR245C]
   Evidence: PMID 22345606

116. TAG lipase (1-16:0, 2-16:1, 3-18:1), lipid particle (r_3267), EC 3.1.1.-, 3.1.1.3
   triglyceride (1-16:0, 2-16:1, 3-18:1) + H2O => H+ + oleate + diglyceride (1-16:0, 2-16:1)  (lipid particle)
   Genes: LDH1 [YBR204C] or TGL4 [YKR089C] or TGL3 [YMR313C] or TGL5 [YOR081C]
   Evidence: PMID 22345606

117. DAG lipase (1-16:0, 2-16:1), lipid particle (r_3296), EC 3.1.1.3
   diglyceride (1-16:0, 2-16:1) + H2O => H+ + palmitoleate + 1-monoglyceride (16:0)  (lipid particle)
   Genes: TGL3 [YMR313C]
   Evidence: PMID 22345606

118. MAG lipase (1-16:0), lipid particle (r_3308), EC 3.1.1.23
   H2O + 1-monoglyceride (16:0) => H+ + palmitate + glycerol  (lipid particle)
   Genes: YJU3 [YKL094W]
   Evidence: PMID 22345606

119. diacylglycerol acyltransferase (1-16:0, 2-18:1, 3-16:0), lipid particle (r_2401), EC 2.3.1.20, 2.3.1.22
   palmitoyl-CoA + diglyceride (1-16:0, 2-18:1) => CoA + triglyceride (1-16:0, 2-18:1, 3-16:0)  (lipid particle)
   Genes: DGA1 [YOR245C]
   Evidence: PMID 22345606

120. TAG lipase (1-16:0, 2-18:1, 3-16:0), lipid particle (r_3280), EC 3.1.1.-, 3.1.1.3
   triglyceride (1-16:0, 2-18:1, 3-16:0) + H2O => H+ + palmitate + diglyceride (1-16:0, 2-18:1)  (lipid particle)
   Genes: LDH1 [YBR204C] or TGL4 [YKR089C] or TGL3 [YMR313C] or TGL5 [YOR081C]
   Evidence: PMID 22345606

121. diacylglycerol acyltransferase (1-16:0, 2-18:1, 3-16:1), lipid particle (r_2409), EC 2.3.1.20, 2.3.1.22
   palmitoleoyl-CoA(4-) + diglyceride (1-16:0, 2-18:1) => CoA + triglyceride (1-16:0, 2-18:1, 3-16:1)  (lipid particle)
   Genes: DGA1 [YOR245C]
   Evidence: PMID 22345606

122. TAG lipase (1-16:0, 2-18:1, 3-16:1), lipid particle (r_3281), EC 3.1.1.-, 3.1.1.3
   triglyceride (1-16:0, 2-18:1, 3-16:1) + H2O => H+ + palmitoleate + diglyceride (1-16:0, 2-18:1)  (lipid particle)
   Genes: LDH1 [YBR204C] or TGL4 [YKR089C] or TGL3 [YMR313C] or TGL5 [YOR081C]
   Evidence: PMID 22345606

123. diacylglycerol acyltransferase (1-16:0, 2-18:1, 3-18:0), lipid particle (r_2417), EC 2.3.1.20, 2.3.1.22
   stearoyl-CoA + diglyceride (1-16:0, 2-18:1) => CoA + triglyceride (1-16:0, 2-18:1, 3-18:0)  (lipid particle)
   Genes: DGA1 [YOR245C]
   Evidence: PMID 22345606

124. TAG lipase (1-16:0, 2-18:1, 3-18:0), lipid particle (r_3282), EC 3.1.1.-, 3.1.1.3
   triglyceride (1-16:0, 2-18:1, 3-18:0) + H2O => H+ + stearate + diglyceride (1-16:0, 2-18:1)  (lipid particle)
   Genes: LDH1 [YBR204C] or TGL4 [YKR089C] or TGL3 [YMR313C] or TGL5 [YOR081C]
   Evidence: PMID 22345606

125. diacylglycerol acyltransferase (1-16:0, 2-18:1, 3-18:1), lipid particle (r_2425), EC 2.3.1.20, 2.3.1.22
   oleoyl-CoA + diglyceride (1-16:0, 2-18:1) => CoA + triglyceride (1-16:0, 2-18:1, 3-18:1)  (lipid particle)
   Genes: DGA1 [YOR245C]
   Evidence: PMID 22345606

126. TAG lipase (1-16:0, 2-18:1, 3-18:1), lipid particle (r_3283), EC 3.1.1.-, 3.1.1.3
   triglyceride (1-16:0, 2-18:1, 3-18:1) + H2O => H+ + oleate + diglyceride (1-16:0, 2-18:1)  (lipid particle)
   Genes: LDH1 [YBR204C] or TGL4 [YKR089C] or TGL3 [YMR313C] or TGL5 [YOR081C]
   Evidence: PMID 22345606

127. DAG lipase (1-16:0, 2-18:1), lipid particle (r_3300), EC 3.1.1.3
   diglyceride (1-16:0, 2-18:1) + H2O => H+ + oleate + 1-monoglyceride (16:0)  (lipid particle)
   Genes: TGL3 [YMR313C]
   Evidence: PMID 22345606

128. diacylglycerol acyltransferase (1-16:1, 2-16:1, 3-16:0), lipid particle (r_2402), EC 2.3.1.20, 2.3.1.22
   palmitoyl-CoA + diglyceride (1-16:1, 2-16:1) => CoA + triglyceride (1-16:1, 2-16:1, 3-16:0)  (lipid particle)
   Genes: DGA1 [YOR245C]
   Evidence: PMID 22345606

129. TAG lipase (1-16:1, 2-16:1, 3-16:0), lipid particle (r_3268), EC 3.1.1.-, 3.1.1.3
   triglyceride (1-16:1, 2-16:1, 3-16:0) + H2O => H+ + palmitate + diglyceride (1-16:1, 2-16:1)  (lipid particle)
   Genes: LDH1 [YBR204C] or TGL4 [YKR089C] or TGL3 [YMR313C] or TGL5 [YOR081C]
   Evidence: PMID 22345606

130. diacylglycerol acyltransferase (1-16:1, 2-16:1, 3-16:1), lipid particle (r_2410), EC 2.3.1.20, 2.3.1.22
   palmitoleoyl-CoA(4-) + diglyceride (1-16:1, 2-16:1) => CoA + triglyceride (1-16:1, 2-16:1, 3-16:1)  (lipid particle)
   Genes: DGA1 [YOR245C]
   Evidence: PMID 22345606

131. TAG lipase (1-16:1, 2-16:1, 3-16:1), lipid particle (r_3269), EC 3.1.1.-, 3.1.1.3
   triglyceride (1-16:1, 2-16:1, 3-16:1) + H2O => H+ + palmitoleate + diglyceride (1-16:1, 2-16:1)  (lipid particle)
   Genes: LDH1 [YBR204C] or TGL4 [YKR089C] or TGL3 [YMR313C] or TGL5 [YOR081C]
   Evidence: PMID 22345606

132. diacylglycerol acyltransferase (1-16:1, 2-16:1, 3-18:0), lipid particle (r_2418), EC 2.3.1.20, 2.3.1.22
   stearoyl-CoA + diglyceride (1-16:1, 2-16:1) => CoA + triglyceride (1-16:1, 2-16:1, 3-18:0)  (lipid particle)
   Genes: DGA1 [YOR245C]
   Evidence: PMID 22345606

133. TAG lipase (1-16:1, 2-16:1, 3-18:0), lipid particle (r_3270), EC 3.1.1.-, 3.1.1.3
   triglyceride (1-16:1, 2-16:1, 3-18:0) + H2O => H+ + stearate + diglyceride (1-16:1, 2-16:1)  (lipid particle)
   Genes: LDH1 [YBR204C] or TGL4 [YKR089C] or TGL3 [YMR313C] or TGL5 [YOR081C]
   Evidence: PMID 22345606

134. diacylglycerol acyltransferase (1-16:1, 2-16:1, 3-18:1), lipid particle (r_2426), EC 2.3.1.20, 2.3.1.22
   oleoyl-CoA + diglyceride (1-16:1, 2-16:1) => CoA + triglyceride (1-16:1, 2-16:1, 3-18:1)  (lipid particle)
   Genes: DGA1 [YOR245C]
   Evidence: PMID 22345606

135. TAG lipase (1-16:1, 2-16:1, 3-18:1), lipid particle (r_3271), EC 3.1.1.-, 3.1.1.3
   triglyceride (1-16:1, 2-16:1, 3-18:1) + H2O => H+ + oleate + diglyceride (1-16:1, 2-16:1)  (lipid particle)
   Genes: LDH1 [YBR204C] or TGL4 [YKR089C] or TGL3 [YMR313C] or TGL5 [YOR081C]
   Evidence: PMID 22345606

136. DAG lipase (1-16:1, 2-16:1), lipid particle (r_3297), EC 3.1.1.3
   diglyceride (1-16:1, 2-16:1) + H2O => H+ + palmitoleate + 1-monoglyceride (16:1)  (lipid particle)
   Genes: ATG15 [YCR068W] or TGL3 [YMR313C]
   Evidence: PMID 22345606

137. MAG lipase (1-16:1), lipid particle (r_3309), EC 3.1.1.23
   H2O + 1-monoglyceride (16:1) => H+ + palmitoleate + glycerol  (lipid particle)
   Genes: YJU3 [YKL094W]
   Evidence: PMID 22345606

138. diacylglycerol acyltransferase (1-16:1, 2-18:1, 3-16:0), lipid particle (r_2403), EC 2.3.1.20, 2.3.1.22
   palmitoyl-CoA + diglyceride (1-16:1, 2-18:1) => CoA + triglyceride (1-16:1, 2-18:1, 3-16:0)  (lipid particle)
   Genes: DGA1 [YOR245C]
   Evidence: PMID 22345606

139. TAG lipase (1-16:1, 2-18:1, 3-16:0), lipid particle (r_3284), EC 3.1.1.-, 3.1.1.3
   triglyceride (1-16:1, 2-18:1, 3-16:0) + H2O => H+ + palmitate + diglyceride (1-16:1, 2-18:1)  (lipid particle)
   Genes: LDH1 [YBR204C] or TGL4 [YKR089C] or TGL3 [YMR313C] or TGL5 [YOR081C]
   Evidence: PMID 22345606

140. diacylglycerol acyltransferase (1-16:1, 2-18:1, 3-16:1), lipid particle (r_2411), EC 2.3.1.20, 2.3.1.22
   palmitoleoyl-CoA(4-) + diglyceride (1-16:1, 2-18:1) => CoA + triglyceride (1-16:1, 2-18:1, 3-16:1)  (lipid particle)
   Genes: DGA1 [YOR245C]
   Evidence: PMID 22345606

141. TAG lipase (1-16:1, 2-18:1, 3-16:1), lipid particle (r_3285), EC 3.1.1.-, 3.1.1.3
   triglyceride (1-16:1, 2-18:1, 3-16:1) + H2O => H+ + palmitoleate + diglyceride (1-16:1, 2-18:1)  (lipid particle)
   Genes: LDH1 [YBR204C] or TGL4 [YKR089C] or TGL3 [YMR313C] or TGL5 [YOR081C]
   Evidence: PMID 22345606

142. diacylglycerol acyltransferase (1-16:1, 2-18:1, 3-18:0), lipid particle (r_2419), EC 2.3.1.20, 2.3.1.22
   stearoyl-CoA + diglyceride (1-16:1, 2-18:1) => CoA + triglyceride (1-16:1, 2-18:1, 3-18:0)  (lipid particle)
   Genes: DGA1 [YOR245C]
   Evidence: PMID 22345606

143. TAG lipase (1-16:1, 2-18:1, 3-18:0), lipid particle (r_3286), EC 3.1.1.-, 3.1.1.3
   triglyceride (1-16:1, 2-18:1, 3-18:0) + H2O => H+ + stearate + diglyceride (1-16:1, 2-18:1)  (lipid particle)
   Genes: LDH1 [YBR204C] or TGL4 [YKR089C] or TGL3 [YMR313C] or TGL5 [YOR081C]
   Evidence: PMID 22345606

144. diacylglycerol acyltransferase (1-16:1, 2-18:1, 3-18:1), lipid particle (r_2427), EC 2.3.1.20, 2.3.1.22
   oleoyl-CoA + diglyceride (1-16:1, 2-18:1) => CoA + triglyceride (1-16:1, 2-18:1, 3-18:1)  (lipid particle)
   Genes: DGA1 [YOR245C]
   Evidence: PMID 22345606

145. TAG lipase (1-16:1, 2-18:1, 3-18:1), lipid particle (r_3287), EC 3.1.1.-, 3.1.1.3
   triglyceride (1-16:1, 2-18:1, 3-18:1) + H2O => H+ + oleate + diglyceride (1-16:1, 2-18:1)  (lipid particle)
   Genes: LDH1 [YBR204C] or TGL4 [YKR089C] or TGL3 [YMR313C] or TGL5 [YOR081C]
   Evidence: PMID 22345606

146. DAG lipase (1-16:1, 2-18:1), lipid particle (r_3301), EC 3.1.1.3
   diglyceride (1-16:1, 2-18:1) + H2O => H+ + oleate + 1-monoglyceride (16:1)  (lipid particle)
   Genes: TGL3 [YMR313C]
   Evidence: PMID 22345606

147. diacylglycerol acyltransferase (1-18:0, 2-16:1, 3-16:0), lipid particle (r_2404), EC 2.3.1.20, 2.3.1.22
   palmitoyl-CoA + diglyceride (1-18:0, 2-16:1) => CoA + triglyceride (1-18:0, 2-16:1, 3-16:0)  (lipid particle)
   Genes: DGA1 [YOR245C]
   Evidence: PMID 22345606

148. TAG lipase (1-18:0, 2-16:1, 3-16:0), lipid particle (r_3272), EC 3.1.1.-, 3.1.1.3
   triglyceride (1-18:0, 2-16:1, 3-16:0) + H2O => H+ + palmitate + diglyceride (1-18:0, 2-16:1)  (lipid particle)
   Genes: LDH1 [YBR204C] or TGL4 [YKR089C] or TGL3 [YMR313C] or TGL5 [YOR081C]
   Evidence: PMID 22345606

149. diacylglycerol acyltransferase (1-18:0, 2-16:1, 3-16:1), lipid particle (r_2412), EC 2.3.1.20, 2.3.1.22
   palmitoleoyl-CoA(4-) + diglyceride (1-18:0, 2-16:1) => CoA + triglyceride (1-18:0, 2-16:1, 3-16:1)  (lipid particle)
   Genes: DGA1 [YOR245C]
   Evidence: PMID 22345606

150. TAG lipase (1-18:0, 2-16:1, 3-16:1), lipid particle (r_3273), EC 3.1.1.-, 3.1.1.3
   triglyceride (1-18:0, 2-16:1, 3-16:1) + H2O => H+ + palmitoleate + diglyceride (1-18:0, 2-16:1)  (lipid particle)
   Genes: LDH1 [YBR204C] or TGL4 [YKR089C] or TGL3 [YMR313C] or TGL5 [YOR081C]
   Evidence: PMID 22345606

151. diacylglycerol acyltransferase (1-18:0, 2-16:1, 3-18:0), lipid particle (r_2420), EC 2.3.1.20, 2.3.1.22
   stearoyl-CoA + diglyceride (1-18:0, 2-16:1) => CoA + triglyceride (1-18:0, 2-16:1, 3-18:0)  (lipid particle)
   Genes: DGA1 [YOR245C]
   Evidence: PMID 22345606

152. TAG lipase (1-18:0, 2-16:1, 3-18:0), lipid particle (r_3274), EC 3.1.1.-, 3.1.1.3
   triglyceride (1-18:0, 2-16:1, 3-18:0) + H2O => H+ + stearate + diglyceride (1-18:0, 2-16:1)  (lipid particle)
   Genes: LDH1 [YBR204C] or TGL4 [YKR089C] or TGL3 [YMR313C] or TGL5 [YOR081C]
   Evidence: PMID 22345606

153. diacylglycerol acyltransferase (1-18:0, 2-16:1, 3-18:1), lipid particle (r_2428), EC 2.3.1.20, 2.3.1.22
   oleoyl-CoA + diglyceride (1-18:0, 2-16:1) => CoA + triglyceride (1-18:0, 2-16:1, 3-18:1)  (lipid particle)
   Genes: DGA1 [YOR245C]
   Evidence: PMID 22345606

154. TAG lipase (1-18:0, 2-16:1, 3-18:1), lipid particle (r_3275), EC 3.1.1.-, 3.1.1.3
   triglyceride (1-18:0, 2-16:1, 3-18:1) + H2O => H+ + oleate + diglyceride (1-18:0, 2-16:1)  (lipid particle)
   Genes: LDH1 [YBR204C] or TGL4 [YKR089C] or TGL3 [YMR313C] or TGL5 [YOR081C]
   Evidence: PMID 22345606

155. DAG lipase (1-18:0, 2-16:1), lipid particle (r_3298), EC 3.1.1.3
   diglyceride (1-18:0, 2-16:1) + H2O => H+ + palmitoleate + 1-monoglyceride (18:0)  (lipid particle)
   Genes: TGL3 [YMR313C]
   Evidence: PMID 22345606

156. MAG lipase (1-18:0), lipid particle (r_3310), EC 3.1.1.23
   H2O + 1-monoglyceride (18:0) => H+ + stearate + glycerol  (lipid particle)
   Genes: YJU3 [YKL094W]
   Evidence: PMID 22345606

157. diacylglycerol acyltransferase (1-18:0, 2-18:1, 3-16:0), lipid particle (r_2405), EC 2.3.1.20, 2.3.1.22
   palmitoyl-CoA + diglyceride (1-18:0, 2-18:1) => CoA + triglyceride (1-18:0, 2-18:1, 3-16:0)  (lipid particle)
   Genes: DGA1 [YOR245C]
   Evidence: PMID 22345606

158. TAG lipase (1-18:0, 2-18:1, 3-16:0), lipid particle (r_3288), EC 3.1.1.-, 3.1.1.3
   triglyceride (1-18:0, 2-18:1, 3-16:0) + H2O => H+ + palmitate + diglyceride (1-18:0, 2-18:1)  (lipid particle)
   Genes: LDH1 [YBR204C] or TGL4 [YKR089C] or TGL3 [YMR313C] or TGL5 [YOR081C]
   Evidence: PMID 22345606

159. diacylglycerol acyltransferase (1-18:0, 2-18:1, 3-16:1), lipid particle (r_2413), EC 2.3.1.20, 2.3.1.22
   palmitoleoyl-CoA(4-) + diglyceride (1-18:0, 2-18:1) => CoA + triglyceride (1-18:0, 2-18:1, 3-16:1)  (lipid particle)
   Genes: DGA1 [YOR245C]
   Evidence: PMID 22345606

160. TAG lipase (1-18:0, 2-18:1, 3-16:1), lipid particle (r_3289), EC 3.1.1.-, 3.1.1.3
   triglyceride (1-18:0, 2-18:1, 3-16:1) + H2O => H+ + palmitoleate + diglyceride (1-18:0, 2-18:1)  (lipid particle)
   Genes: LDH1 [YBR204C] or TGL4 [YKR089C] or TGL3 [YMR313C] or TGL5 [YOR081C]
   Evidence: PMID 22345606

161. diacylglycerol acyltransferase (1-18:0, 2-18:1, 3-18:0), lipid particle (r_2421), EC 2.3.1.20, 2.3.1.22
   stearoyl-CoA + diglyceride (1-18:0, 2-18:1) => CoA + triglyceride (1-18:0, 2-18:1, 3-18:0)  (lipid particle)
   Genes: DGA1 [YOR245C]
   Evidence: PMID 22345606

162. TAG lipase (1-18:0, 2-18:1, 3-18:0), lipid particle (r_3290), EC 3.1.1.-, 3.1.1.3
   triglyceride (1-18:0, 2-18:1, 3-18:0) + H2O => H+ + stearate + diglyceride (1-18:0, 2-18:1)  (lipid particle)
   Genes: LDH1 [YBR204C] or TGL4 [YKR089C] or TGL3 [YMR313C] or TGL5 [YOR081C]
   Evidence: PMID 22345606

163. diacylglycerol acyltransferase (1-18:0, 2-18:1, 3-18:1), lipid particle (r_2429), EC 2.3.1.20, 2.3.1.22
   oleoyl-CoA + diglyceride (1-18:0, 2-18:1) => CoA + triglyceride (1-18:0, 2-18:1, 3-18:1)  (lipid particle)
   Genes: DGA1 [YOR245C]
   Evidence: PMID 22345606

164. TAG lipase (1-18:0, 2-18:1, 3-18:1), lipid particle (r_3291), EC 3.1.1.-, 3.1.1.3
   triglyceride (1-18:0, 2-18:1, 3-18:1) + H2O => H+ + oleate + diglyceride (1-18:0, 2-18:1)  (lipid particle)
   Genes: LDH1 [YBR204C] or TGL4 [YKR089C] or TGL3 [YMR313C] or TGL5 [YOR081C]
   Evidence: PMID 22345606

165. DAG lipase (1-18:0, 2-18:1), lipid particle (r_3302), EC 3.1.1.3
   diglyceride (1-18:0, 2-18:1) + H2O => H+ + oleate + 1-monoglyceride (18:0)  (lipid particle)
   Genes: TGL3 [YMR313C]
   Evidence: PMID 22345606

166. diacylglycerol acyltransferase (1-18:1, 2-16:1, 3-16:0), lipid particle (r_2406), EC 2.3.1.20, 2.3.1.22
   palmitoyl-CoA + diglyceride (1-18:1, 2-16:1) => CoA + triglyceride (1-18:1, 2-16:1, 3-16:0)  (lipid particle)
   Genes: DGA1 [YOR245C]
   Evidence: PMID 22345606

167. TAG lipase (1-18:1, 2-16:1, 3-16:0), lipid particle (r_3276), EC 3.1.1.-, 3.1.1.3
   triglyceride (1-18:1, 2-16:1, 3-16:0) + H2O => H+ + palmitate + diglyceride (1-18:1, 2-16:1)  (lipid particle)
   Genes: LDH1 [YBR204C] or TGL4 [YKR089C] or TGL3 [YMR313C] or TGL5 [YOR081C]
   Evidence: PMID 22345606

168. diacylglycerol acyltransferase (1-18:1, 2-16:1, 3-16:1), lipid particle (r_2414), EC 2.3.1.20, 2.3.1.22
   palmitoleoyl-CoA(4-) + diglyceride (1-18:1, 2-16:1) => CoA + triglyceride (1-18:1, 2-16:1, 3-16:1)  (lipid particle)
   Genes: DGA1 [YOR245C]
   Evidence: PMID 22345606

169. TAG lipase (1-18:1, 2-16:1, 3-16:1), lipid particle (r_3277), EC 3.1.1.-, 3.1.1.3
   triglyceride (1-18:1, 2-16:1, 3-16:1) + H2O => H+ + palmitoleate + diglyceride (1-18:1, 2-16:1)  (lipid particle)
   Genes: LDH1 [YBR204C] or TGL4 [YKR089C] or TGL3 [YMR313C] or TGL5 [YOR081C]
   Evidence: PMID 22345606

170. diacylglycerol acyltransferase (1-18:1, 2-16:1, 3-18:0), lipid particle (r_2422), EC 2.3.1.20, 2.3.1.22
   stearoyl-CoA + diglyceride (1-18:1, 2-16:1) => CoA + triglyceride (1-18:1, 2-16:1, 3-18:0)  (lipid particle)
   Genes: DGA1 [YOR245C]
   Evidence: PMID 22345606

171. TAG lipase (1-18:1, 2-16:1, 3-18:0), lipid particle (r_3278), EC 3.1.1.-, 3.1.1.3
   triglyceride (1-18:1, 2-16:1, 3-18:0) + H2O => H+ + stearate + diglyceride (1-18:1, 2-16:1)  (lipid particle)
   Genes: LDH1 [YBR204C] or TGL4 [YKR089C] or TGL3 [YMR313C] or TGL5 [YOR081C]
   Evidence: PMID 22345606

172. diacylglycerol acyltransferase (1-18:1, 2-16:1, 3-18:1), lipid particle (r_2430), EC 2.3.1.20, 2.3.1.22
   oleoyl-CoA + diglyceride (1-18:1, 2-16:1) => CoA + triglyceride (1-18:1, 2-16:1, 3-18:1)  (lipid particle)
   Genes: DGA1 [YOR245C]
   Evidence: PMID 22345606

173. TAG lipase (1-18:1, 2-16:1, 3-18:1), lipid particle (r_3279), EC 3.1.1.-, 3.1.1.3
   triglyceride (1-18:1, 2-16:1, 3-18:1) + H2O => H+ + oleate + diglyceride (1-18:1, 2-16:1)  (lipid particle)
   Genes: LDH1 [YBR204C] or TGL4 [YKR089C] or TGL3 [YMR313C] or TGL5 [YOR081C]
   Evidence: PMID 22345606

174. DAG lipase (1-18:1, 2-16:1), lipid particle (r_3299), EC 3.1.1.3
   diglyceride (1-18:1, 2-16:1) + H2O => H+ + palmitoleate + 1-monoglyceride (18:1)  (lipid particle)
   Genes: TGL3 [YMR313C]
   Evidence: PMID 22345606

175. MAG lipase (1-18:1), lipid particle (r_3311), EC 3.1.1.23
   H2O + 1-monoglyceride (18:1) => H+ + oleate + glycerol  (lipid particle)
   Genes: YJU3 [YKL094W]
   Evidence: PMID 22345606

176. diacylglycerol acyltransferase (1-18:1, 2-18:1, 3-16:0), lipid particle (r_2407), EC 2.3.1.20, 2.3.1.22
   palmitoyl-CoA + diglyceride (1-18:1, 2-18:1) => CoA + triglyceride (1-18:1, 2-18:1, 3-16:0)  (lipid particle)
   Genes: DGA1 [YOR245C]
   Evidence: PMID 22345606

177. TAG lipase (1-18:1, 2-18:1, 3-16:0), lipid particle (r_3292), EC 3.1.1.-, 3.1.1.3
   triglyceride (1-18:1, 2-18:1, 3-16:0) + H2O => H+ + palmitate + diglyceride (1-18:1, 2-18:1)  (lipid particle)
   Genes: LDH1 [YBR204C] or TGL4 [YKR089C] or TGL3 [YMR313C] or TGL5 [YOR081C]
   Evidence: PMID 22345606

178. diacylglycerol acyltransferase (1-18:1, 2-18:1, 3-16:1), lipid particle (r_2415), EC 2.3.1.20, 2.3.1.22
   palmitoleoyl-CoA(4-) + diglyceride (1-18:1, 2-18:1) => CoA + triglyceride (1-18:1, 2-18:1, 3-16:1)  (lipid particle)
   Genes: DGA1 [YOR245C]
   Evidence: PMID 22345606

179. TAG lipase (1-18:1, 2-18:1, 3-16:1), lipid particle (r_3293), EC 3.1.1.-, 3.1.1.3
   triglyceride (1-18:1, 2-18:1, 3-16:1) + H2O => H+ + palmitoleate + diglyceride (1-18:1, 2-18:1)  (lipid particle)
   Genes: LDH1 [YBR204C] or TGL4 [YKR089C] or TGL3 [YMR313C] or TGL5 [YOR081C]
   Evidence: PMID 22345606

180. diacylglycerol acyltransferase (1-18:1, 2-18:1, 3-18:0), lipid particle (r_2423), EC 2.3.1.20, 2.3.1.22
   stearoyl-CoA + diglyceride (1-18:1, 2-18:1) => CoA + triglyceride (1-18:1, 2-18:1, 3-18:0)  (lipid particle)
   Genes: DGA1 [YOR245C]
   Evidence: PMID 22345606

181. TAG lipase (1-18:1, 2-18:1, 3-18:0), lipid particle (r_3294), EC 3.1.1.-, 3.1.1.3
   triglyceride (1-18:1, 2-18:1, 3-18:0) + H2O => H+ + stearate + diglyceride (1-18:1, 2-18:1)  (lipid particle)
   Genes: LDH1 [YBR204C] or TGL4 [YKR089C] or TGL3 [YMR313C] or TGL5 [YOR081C]
   Evidence: PMID 22345606

182. diacylglycerol acyltransferase (1-18:1, 2-18:1, 3-18:1), lipid particle (r_2431), EC 2.3.1.20, 2.3.1.22
   oleoyl-CoA + diglyceride (1-18:1, 2-18:1) => CoA + triglyceride (1-18:1, 2-18:1, 3-18:1)  (lipid particle)
   Genes: DGA1 [YOR245C]
   Evidence: PMID 22345606

183. TAG lipase (1-18:1, 2-18:1, 3-18:1), lipid particle (r_3295), EC 3.1.1.-, 3.1.1.3
   triglyceride (1-18:1, 2-18:1, 3-18:1) + H2O => H+ + oleate + diglyceride (1-18:1, 2-18:1)  (lipid particle)
   Genes: LDH1 [YBR204C] or TGL4 [YKR089C] or TGL3 [YMR313C] or TGL5 [YOR081C]
   Evidence: PMID 22345606

184. DAG lipase (1-18:1, 2-18:1), lipid particle (r_3303), EC 3.1.1.3
   diglyceride (1-18:1, 2-18:1) + H2O => H+ + oleate + 1-monoglyceride (18:1)  (lipid particle)
   Genes: TGL3 [YMR313C]
   Evidence: PMID 22345606

185. DGPP phosphatase (1-16:0, 2-16:1), vacuolar membrane (r_3224), EC 3.1.3.4, 3.1.3.81
   H2O + 1,2-diacylglycerol 3-diphosphate (1-16:0, 2-16:1) => phosphatidate (1-16:0, 2-16:1) + phosphate + 2 H+  (vacuolar membrane)
   Genes: DPP1 [YDR284C]
   Evidence: PMID 22345606
   Note: model.S(1658,1898) curated (PR #222)

186. PA kinase (1-16:0, 2-16:1), vacuolar membrane (r_3340)
   phosphatidate (1-16:0, 2-16:1) + H+ + ATP <=> ADP + 1,2-diacylglycerol 3-diphosphate (1-16:0, 2-16:1)  (vacuolar membrane)
   Note: model.S(1658,2942) curated (PR #222)

187. DGPP phosphatase (1-16:1, 2-16:1), vacuolar membrane (r_3225), EC 3.1.3.4, 3.1.3.81
   H2O + 1,2-diacylglycerol 3-diphosphate (1-16:1, 2-16:1) => phosphate + phosphatidate (1-16:1, 2-16:1) + 2 H+  (vacuolar membrane)
   Genes: DPP1 [YDR284C]
   Evidence: PMID 22345606
   Note: model.S(1658,1899) curated (PR #222)

188. PA kinase (1-16:1, 2-16:1), vacuolar membrane (r_3341)
   phosphatidate (1-16:1, 2-16:1) + H+ + ATP <=> ADP + 1,2-diacylglycerol 3-diphosphate (1-16:1, 2-16:1)  (vacuolar membrane)
   Note: model.S(1658,2943) curated (PR #222)

189. DGPP phosphatase (1-18:0, 2-16:1), vacuolar membrane (r_3226), EC 3.1.3.4, 3.1.3.81
   H2O + 1,2-diacylglycerol 3-diphosphate (1-18:0, 2-16:1) => phosphate + phosphatidate (1-18:0, 2-16:1) + 2 H+  (vacuolar membrane)
   Genes: DPP1 [YDR284C]
   Evidence: PMID 22345606
   Note: model.S(1658,1900) curated (PR #222)

190. PA kinase (1-18:0, 2-16:1), vacuolar membrane (r_3342)
   phosphatidate (1-18:0, 2-16:1) + H+ + ATP <=> ADP + 1,2-diacylglycerol 3-diphosphate (1-18:0, 2-16:1)  (vacuolar membrane)
   Note: model.S(1658,2944) curated (PR #222)

191. DGPP phosphatase (1-18:1, 2-16:1), vacuolar membrane (r_3227), EC 3.1.3.4, 3.1.3.81
   H2O + 1,2-diacylglycerol 3-diphosphate (1-18:1, 2-16:1) => phosphate + phosphatidate (1-18:1, 2-16:1) + 2 H+  (vacuolar membrane)
   Genes: DPP1 [YDR284C]
   Evidence: PMID 22345606
   Note: model.S(1658,1901) curated (PR #222)

192. PA kinase (1-18:1, 2-16:1), vacuolar membrane (r_3343)
   phosphatidate (1-18:1, 2-16:1) + H+ + ATP <=> ADP + 1,2-diacylglycerol 3-diphosphate (1-18:1, 2-16:1)  (vacuolar membrane)
   Note: model.S(1658,2945) curated (PR #222)

193. DGPP phosphatase (1-16:0, 2-18:1), vacuolar membrane (r_3228), EC 3.1.3.4, 3.1.3.81
   H2O + 1,2-diacylglycerol 3-diphosphate (1-16:0, 2-18:1) => phosphate + phosphatidate (1-16:0, 2-18:1) + 2 H+  (vacuolar membrane)
   Genes: DPP1 [YDR284C]
   Evidence: PMID 22345606
   Note: model.S(1658,1902) curated (PR #222)

194. PA kinase (1-16:0, 2-18:1), vacuolar membrane (r_3344)
   phosphatidate (1-16:0, 2-18:1) + H+ + ATP <=> ADP + 1,2-diacylglycerol 3-diphosphate (1-16:0, 2-18:1)  (vacuolar membrane)
   Note: model.S(1658,2946) curated (PR #222)

195. DGPP phosphatase (1-16:1, 2-18:1), vacuolar membrane (r_3229), EC 3.1.3.4, 3.1.3.81
   H2O + 1,2-diacylglycerol 3-diphosphate (1-16:1, 2-18:1) => phosphate + phosphatidate (1-16:1, 2-18:1) + 2 H+  (vacuolar membrane)
   Genes: DPP1 [YDR284C]
   Evidence: PMID 22345606
   Note: model.S(1658,1903) curated (PR #222)

196. PA kinase (1-16:1, 2-18:1), vacuolar membrane (r_3345)
   phosphatidate (1-16:1, 2-18:1) + H+ + ATP <=> ADP + 1,2-diacylglycerol 3-diphosphate (1-16:1, 2-18:1)  (vacuolar membrane)
   Note: model.S(1658,2947) curated (PR #222)

197. DGPP phosphatase (1-18:0, 2-18:1), vacuolar membrane (r_3230), EC 3.1.3.4, 3.1.3.81
   H2O + 1,2-diacylglycerol 3-diphosphate (1-18:0, 2-18:1) => phosphate + phosphatidate (1-18:0, 2-18:1) + 2 H+  (vacuolar membrane)
   Genes: DPP1 [YDR284C]
   Evidence: PMID 22345606
   Note: model.S(1658,1904) curated (PR #222)

198. PA kinase (1-18:0, 2-18:1), vacuolar membrane (r_3346)
   phosphatidate (1-18:0, 2-18:1) + H+ + ATP <=> ADP + 1,2-diacylglycerol 3-diphosphate (1-18:0, 2-18:1)  (vacuolar membrane)
   Note: model.S(1658,2948) curated (PR #222)

199. DGPP phosphatase (1-18:1, 2-18:1), vacuolar membrane (r_3231), EC 3.1.3.4, 3.1.3.81
   H2O + 1,2-diacylglycerol 3-diphosphate (1-18:1, 2-18:1) => phosphate + phosphatidate (1-18:1, 2-18:1) + 2 H+  (vacuolar membrane)
   Genes: DPP1 [YDR284C]
   Evidence: PMID 22345606
   Note: model.S(1658,1905) curated (PR #222)

200. PA kinase (1-18:1, 2-18:1), vacuolar membrane (r_3347)
   phosphatidate (1-18:1, 2-18:1) + H+ + ATP <=> ADP + 1,2-diacylglycerol 3-diphosphate (1-18:1, 2-18:1)  (vacuolar membrane)
   Note: model.S(1658,2949) curated (PR #222)